1496.2357.PATRIC.KEGGprot.bhi (csbl/cdifficile_diet_interactions): Glucosinolate biosynthesis
Organism: an organism or community that the file does not name
6 reactions and 1 gene.
The model file names no subsystems; reactions are grouped by the subsystem or pathway that their identifiers have in BiGG, VMH, KEGG or MetaCyc, so a group may be only a fragment of its pathway.
Identifiers like cdf:CD630_09900 are KEGG genes, often of other species, which seem to stand in for this genome's matching genes.

- 2-(2'-Methylthio)ethylmalate <-> 3-(2'-Methylthio)ethylmalate in the cytosol. 2-(2'-methylthio)ethylmalate hydroxymutase (EC 5.4.4.-), encoded by cdf:CD630_09900.
- 2-(7'-Methylthio)heptylmalate <-> 3-(7'-Methylthio)heptylmalate in the cytosol. 2-(3'-methylthio)heptylmalate hydroxymutase (EC 5.4.4.-), encoded by cdf:CD630_09900.
- 2-(4'-Methylthio)butylmalate <-> 3-(4'-Methylthio)butylmalate in the cytosol. 2-(3'-methylthio)butylmalate hydroxymutase (EC 5.4.4.-), encoded by cdf:CD630_09900.
- 2-(5'-Methylthio)pentylmalate <-> 3-(5'-Methylthio)pentylmalate in the cytosol. 2-(3'-methylthio)pentylmalate hydroxymutase (EC 5.4.4.-), encoded by cdf:CD630_09900.
- 2-(6'-Methylthio)hexylmalate <-> 3-(6'-Methylthio)hexylmalate in the cytosol. 2-(3'-methylthio)hexylmalate hydroxymutase (EC 5.4.4.-), encoded by cdf:CD630_09900.
- 2-(3'-Methylthio)propylmalate <-> 3-(3'-Methylthio)propylmalate in the cytosol. 2-(3'-methylthio)propylmalate hydroxymutase (EC 5.4.4.-), encoded by cdf:CD630_09900.